One subsystem of Cryptococcus_gattii_nt_10_gca_000935105.Cryp_gatt_NT-10_V1-O--161.4899768061569 (zoey-rw/soil_microbe_GEMs), a genome-scale metabolic model of Cryptococcus gattii: 12 reactions and 6 genes.
The model file names no subsystems; reactions are grouped by the subsystem or pathway that their identifiers have in BiGG, VMH, KEGG or MetaCyc, so a group may be only a fragment of its pathway.

reaction | equation | compartment | EC | gene rule | PMID
choline dehydrogenase (1.1.1.1) | choline + NAD(1-) ⇌ betaine aldehyde + H+ + NADH(2-) | cytosol | 1.1.1.1 | KJE05068 or KJE05551 | -
D-Glycerate:NAD+ 2-oxidoreductase (1.1.1.29) | D-glycerate + NAD(1-) ⇌ H+ + 3-hydroxypyruvate + NADH(2-) | cytosol | 1.1.1.29 | - | -
L-Serine:pyruvate aminotransferase (2.6.1.51) | pyruvate + L-serine zwitterion ⇌ L-alanine zwitterion + 3-hydroxypyruvate | cytosol | 2.6.1.51 | KJE03803 | -
Trimethylaminoacetate:L-homosysteine S-methyltransferase (2.1.1.5) | glycine betaine + L-homocysteine zwitterion ⇌ N,N-dimethylglycine zwitterion + L-methionine zwitterion | cytosol | 2.1.1.5 | - | -
5.10-Methylenetetrahydrofolate:glycine hydroxymethyltransferase (2.1.2.1) | L-serine zwitterion + (6S)-5,6,7,8-tetrahydrofolate ⇌ glycine zwitterion + H2O + (6R)-5,10-methylenetetrahydrofolate(2-) | mitochondrion | 2.1.2.1 | KJE03531 | -
Glycine:2-oxoglutarate aminotransferase (2.6.1.4) | L-glutamate + glyoxylate ⇌ 2-oxoglutarate + glycine zwitterion | cytosol | 2.6.1.4 | - | -
S-Adenosyl-L-methionine:glycine N-methyltransferase (2.1.1.20) | S-adenosyl-L-methionine zwitterion + glycine zwitterion ⇌ S-adenosyl-L-homocysteine zwitterion + 2 H+ + sarcosine zwitterion | cytosol | 2.1.1.20 | - | -
5.10-Methylenetetrahydrofolate:glycine hydroxymethyltransferase (2.1.2.1) | L-serine zwitterion + (6S)-5,6,7,8-tetrahydrofolate ⇌ glycine zwitterion + H2O + (6R)-5,10-methylenetetrahydrofolate(2-) | cytosol | 2.1.2.1 | KJE03531 | -
ATP:(R)-glycerate 3-phosphotransferase (2.7.1.31) | ATP(4-) + D-glycerate → 3-phosphonato-D-glycerate(3-) + ADP(3-) + H+ | cytosol | 2.7.1.31 | KJE02225 | -
O-phospho-L-serine phosphohydrolase (3.1.3.3) | H2O + O-phosphonato-L-serine → phosphate + L-serine zwitterion | cytosol | 3.1.3.3 | - | -
L-serine hydro-lyase (adding homocysteine  L-cystathionine-forming) (4.2.1.22) | L-homocysteine zwitterion + L-serine zwitterion → L-cystathionine dizwitterion + H2O | cytosol | 4.2.1.22 | KJE03106 | -
L-threonine acetaldehyde-lyase (glycine-forming) (4.1.2.5) | L-threonine zwitterion → acetaldehyde + glycine zwitterion | cytosol | 4.1.2.5 | - | -

Subsystem: Glycine, serine and threonine metabolism